blankName (saracardoso/Metabolic_Models): Nucleotide metabolism
Organism: Homo sapiens
118 reactions and 159 genes.

1. MAR03965, EC 3.6.1.23
   dUDP + H2O => dUMP + H+ + Pi  (cytosol)
   Genes: DUT
   Rhea 64973, 64972; MetaNetX MNXR101932

2. MAR03968, EC 2.7.4.9
   ADP + dUDP <=> ATP + dUMP  (cytosol)
   Genes: DTYMK
   Rhea 30658, 30655; KEGG R02098; MetaNetX MNXR105160

3. MAR03966, EC 3.6.1.19
   ATP + H2O => AMP + H+ + PPi  (mitochondria)
   Genes: ITPA
   Rhea 14246, 14245; KEGG R00087

4. MAR03967, EC 2.7.4.14
   CDP + GDP <=> CMP + GTP  (cytosol)
   Genes: CMPK1
   MetaNetX MNXR97056

5. MAR03999, EC 3.6.1.5
   ADP + H2O => AMP + H+ + Pi  (extracellular)
   Genes: ENTPD1 or ENTPD3 or ENTPD8
   Evidence: PMID 11278936
   Rhea 61437, 61436; KEGG R00122; MetaNetX MNXR96129 Closed in the default model.

6. MAR04024, EC 2.7.4.14, 2.7.4.25
   ADP + CDP <=> ATP + CMP  (cytosol)
   Genes: CMPK1
   Evidence: PMID 10462544, 11912132, 132087, 7581800, 8867780
   Rhea 11603, 11600; KEGG R00512; MetaNetX MNXR97047

7. MAR04026, EC 2.7.4.14
   ADP + CDP <=> ATP + CMP  (mitochondria)
   Genes: CMPK2
   Evidence: PMID 10462544, 11912132, 132087, 7581800, 8867780
   Rhea 11603, 11600; KEGG R00512; MetaNetX MNXR97047

8. MAR04054, EC 2.7.1.21
   ATP + thymidine => ADP + dTMP + H+  (cytosol)
   Genes: TK1
   Evidence: PMID 1063125, 14519855, 3457791
   Rhea 19130, 19129; KEGG R01567; MetaNetX MNXR104885

9. MAR04061, EC 3.6.1.39, 3.6.1.5
   H2O + UTP => H+ + Pi + UDP  (extracellular)
   Genes: ENTPD1 or ENTPD3 or ENTPD8
   Evidence: PMID 15652174, 16752921, 17095758
   Rhea 64901, 64900; KEGG R00159; MetaNetX MNXR101933

10. MAR04083
   adenosine + ATP => ADP + AMP + H+  (mitochondria)
   Genes: ADK or DCK
   Rhea 20825, 20824; KEGG R00185; MetaNetX MNXR95456

11. MAR04136, EC 3.6.5.1, 3.6.5.2, 3.6.5.3, 3.6.5.4, 3.6.5.5, 3.6.5.6
   GTP + H2O => GDP + H+ + Pi  (extracellular)
   Genes: ENTPD2 or DNM2 or DNM1L or EEF1A2 or DNM1 or ENTPD1 or EFL1 or EEF1A1 or GFM2 or EEF2 or ENTPD3 or GFM1 or CANT1 or TUFM or ENTPD5 or ENTPD8 or ENTPD4 or ENTPD6 or DNM3
   Evidence: PMID 15652174, 16752921, 17095758
   Rhea 19670, 19669; KEGG R00335; MetaNetX MNXR102043

12. MAR04180, EC 2.7.1.48
   ATP + cytidine => ADP + CMP + H+  (cytosol)
   Genes: UCK1 or UCK2 or UCKL1
   Evidence: PMID 132087, 64250
   Rhea 24675, 24674; KEGG R00513; MetaNetX MNXR97041

13. MAR04185, EC 2.7.7.4
   ATP + H+ + sulfate => adenylyl sulfate + PPi  (cytosol)
   Genes: PAPSS1 or PAPSS2
   Evidence: PMID 10679223
   KEGG R00529; MetaNetX MNXR104240

14. MAR04186, EC 2.7.1.25
   adenylyl sulfate + ATP => ADP + H+ + PAPS  (cytosol)
   Genes: PAPSS1 or PAPSS2
   Evidence: PMID 10679223, 11931637
   KEGG R00509; MetaNetX MNXR95159

15. MAR04342, EC 3.6.1.5, 3.6.1.6
   H2O + IDP => H+ + IMP + Pi  (extracellular)
   Genes: ENTPD2 or ENTPD1 or ENTPD3 or CANT1 or ENTPD5 or ENTPD8 or ENTPD4 or ENTPD6
   Evidence: PMID 15652174, 16752921, 17095758
   Rhea 35208, 35207; KEGG R00961; MetaNetX MNXR100807 Closed in the default model.

16. MAR04344, EC 1.3.1.1
   5,6-Dihydrouracil + NAD+ <=> H+ + NADH + uracil  (cytosol)
   Evidence: PMID 1260500
   Rhea 20192, 20189; KEGG R00977; MetaNetX MNXR97816

17. MAR04680, EC 2.4.2.3
   2-deoxy-D-ribose-1-phosphate + uracil <=> deoxyuridine + Pi  (cytosol)
   Genes: UPP2 or UPP1
   Evidence: PMID 14038100, 14156740, 6198074, 7838140
   KEGG R02484; MetaNetX MNXR97818

18. MAR04641, EC 2.7.1.21
   ATP + deoxyuridine => ADP + dUMP + H+  (cytosol)
   Genes: TK1
   Evidence: PMID 1063125, 16630572, 3457791
   KEGG R02099; MetaNetX MNXR97817

19. MAR04483, EC 2.7.1.21
   ATP + thymidine => ADP + dTMP + H+  (mitochondria)
   Genes: TK2
   Evidence: PMID 1063125, 14519855, 3457791
   Rhea 19130, 19129; KEGG R01567; MetaNetX MNXR104885 Closed in the default model.

20. MAR04516, EC 3.6.1.12
   dCDP + H2O => dCMP + H+ + Pi  (cytosol)
   Genes: DCTPP1
   Evidence: PMID 6121703
   Rhea 64953, 64952; KEGG R01667; MetaNetX MNXR101930

21. MAR04507, EC 3.5.4.12
   dCMP + H2O => dUMP + NH3  (cytosol)
   Genes: DCTD
   Evidence: PMID 8448179
   Rhea 22925, 22924; KEGG R01663; MetaNetX MNXR97185

22. MAR08450, EC 2.7.4.14
   dCDP + dGDP <=> dCMP + dGTP  (cytosol)
   Genes: CMPK1
   MetaNetX MNXR97049

23. MAR08452, EC 2.7.4.14
   2 dCDP <=> dCMP + dCTP  (cytosol)
   Genes: CMPK1
   MetaNetX MNXR97050

24. MAR08454, EC 2.7.4.14
   dADP + dCDP <=> dATP + dCMP  (cytosol)
   Genes: CMPK1
   MetaNetX MNXR97051

25. MAR07160, EC 2.7.7.7
   0.3 dATP + 0.2 dCTP + 0.2 dGTP + 0.3 dTTP => DNA + PPi  (cytosol)
   Genes: (POLE4 and POLE3) or (POLD1 and POLD3 and POLD2 and POLD4) or (POLA2 and POLA1) or (POLA2 and POLD1 and POLD3 and POLE2 and POLA1 and POLD2 and POLE4 and POLE3 and POLD4 and POLE) or REV3L or POLQ or POLB or POLI or RFC5 or TENT4A or POLK or POLM or POLN or MYBBP1A or POLG or POLL or POLH or POLG2
   KEGG R00379

26. MAR07163, EC 3.1.11.2
   DNA + H2O => 0.3 dAMP + 0.2 dCMP + 0.2 dGMP + 0.3 dTMP + H+  (cytosol)
   Genes: (RAD1 and RAD9A) or ATRIP or TREX2 or TREX1

27. MAR08456, EC 2.7.4.14
   dCDP + UDP <=> dCMP + UTP  (cytosol)
   Genes: CMPK1
   MetaNetX MNXR97052

28. MAR08463, EC 2.7.4.14
   CDP + dCDP <=> CTP + dCMP  (cytosol)
   Genes: CMPK1
   MetaNetX MNXR97056

29. MAR07161, EC 2.7.7.6, 2.7.7.19, 2.7.7.52
   0.18 ATP + 0.3 CTP + 0.34 GTP + 0.18 UTP => PPi + RNA  (cytosol)
   Genes: (POLR3G or POLR3GL) and (PAPOLA or PAPOLG or TENT2 or PAPOLB) and (TUT7 or TUT4 or TUT1) and POLR2J and POLR3B and POLR2B and POLR3E and POLR1H and POLR1A and POLR2E and POLRMT and POLR2F and POLR3H and POLR2C and POLR2I and MTPAP and POLR1B and POLR3F and POLR1E and POLR2D and POLR2K and POLR3A and POLR3K and POLR2H and POLR2G and POLR3D and POLR1C and POLR2L and POLR2A and POLR3C and POLR1D
   KEGG R00444 Closed in the default model.

30. MAR07164, EC 3.1.11.2
   H2O + RNA => 0.18 AMP + 0.3 CMP + 0.34 GMP + H+ + 0.18 UMP  (cytosol)
   Genes: (RAD1 and RAD9A) or ATRIP or TREX2 or TREX1

31. MAR07863, EC 2.7.4.14
   CDP + UDP <=> CTP + UMP  (cytosol)
   Genes: CMPK1
   MetaNetX MNXR105119

32. MAR08465, EC 2.7.4.14
   2 CDP <=> CMP + CTP  (cytosol)
   Genes: CMPK1
   MetaNetX MNXR96876

33. MAR07865, EC 2.7.4.14
   2 UDP <=> UMP + UTP  (cytosol)
   Genes: CMPK1
   MetaNetX MNXR105120

34. MAR07867, EC 2.7.4.14
   GDP + UDP <=> GTP + UMP  (cytosol)
   Genes: CMPK1
   MetaNetX MNXR105121

35. MAR07869, EC 2.7.4.14
   dADP + UDP <=> dATP + UMP  (cytosol)
   Genes: CMPK1
   MetaNetX MNXR105122

36. MAR08469, EC 2.7.4.14
   CDP + dADP <=> CMP + dATP  (cytosol)
   Genes: CMPK1
   MetaNetX MNXR97059

37. MAR07871, EC 2.7.4.14
   dCDP + UDP <=> dCTP + UMP  (cytosol)
   Genes: CMPK1
   MetaNetX MNXR105123

38. MAR08471, EC 2.7.4.14
   CDP + dCDP <=> CMP + dCTP  (cytosol)
   Genes: CMPK1
   MetaNetX MNXR97060

39. MAR07873, EC 2.7.4.14
   dGDP + UDP <=> dGTP + UMP  (cytosol)
   Genes: CMPK1
   MetaNetX MNXR105124

40. MAR08448, EC 2.7.4.14
   CDP + dGDP <=> CMP + dGTP  (cytosol)
   Genes: CMPK1
   MetaNetX MNXR97048

41. MAR08467, EC 2.7.4.14
   CDP + UDP <=> CMP + UTP  (cytosol)
   Genes: CMPK1
   MetaNetX MNXR97058

42. MAR04601, EC 2.7.1.113
   ATP + deoxyguanosine => ADP + dGMP + H+  (mitochondria)
   Genes: DGUOK
   Evidence: PMID 15748706
   KEGG R01967; MetaNetX MNXR97323

43. MAR08481
   dADP + dGDP <=> dATP + dGMP  (mitochondria)
   MetaNetX MNXR97324

44. MAR04633, EC 2.7.1.76
   ATP + deoxyadenosine => ADP + dAMP + H+  (cytosol)
   Genes: ADA
   Evidence: PMID 11812127, 202960
   KEGG R02089; MetaNetX MNXR97079

45. MAR04806, EC 2.1.2.2
   10-formyl-THF + GAR => H+ + N-formyl-GAR + THF  (cytosol)
   Genes: GART
   Evidence: PMID 11381136, 4084560, 9265631
   KEGG R04325; MetaNetX MNXR99623

46. MAR05394, EC 3.5.4.15
   guanosine + H2O => NH3 + xanthosine  (cytosol)
   Evidence: PMID 10348987, 14725335
   KEGG R02145; MetaNetX MNXR105466 Closed in the default model.

47. MAR07162, EC 2.7.7.8
   0.18 ADP + 0.3 CDP + 0.34 GDP + 0.18 UDP => Pi + RNA  (cytosol)
   Genes: (POLR3G or POLR3GL) and (PAPOLA or PAPOLG or TENT2 or PAPOLB) and (TUT7 or TUT4 or TUT1) and POLR2J and POLR3B and POLR2B and POLR3E and POLR1H and POLR1A and POLR2E and POLRMT and POLR2F and POLR3H and POLR2C and POLR2I and MTPAP and POLR1B and POLR3F and POLR1E and POLR2D and POLR2K and POLR3A and POLR3K and POLR2H and POLR2G and POLR3D and POLR1C and POLR2L and POLR2A and POLR3C and POLR1D

48. MAR07713, EC 3.1.3.5
   AMP + H2O => adenosine + Pi  (lysosome)
   Genes: NT5C2 or NT5C1A or NT5C3A or NT5C or NT5E or NT5C3B or NT5C1B or NT5M or NT5C1B-RDH14
   Rhea 29376, 29375; KEGG R00183; MetaNetX MNXR102037 Closed in the default model.

49. MAR07716, EC 3.1.3.5
   H2O + UMP => Pi + uridine  (lysosome)
   Genes: NT5C2 or NT5C1A or NT5C3A or NT5C or NT5E or NT5C3B or NT5C1B or NT5M or NT5C1B-RDH14
   Rhea 29360, 29359; KEGG R00963; MetaNetX MNXR102032 Closed in the default model.

50. MAR07721, EC 3.1.3.5
   CMP + H2O => cytidine + Pi  (lysosome)
   Genes: NT5C2 or NT5C1A or NT5C3A or NT5C or NT5E or NT5C3B or NT5C1B or NT5M or NT5C1B-RDH14
   Rhea 29368, 29367; KEGG R00511; MetaNetX MNXR102034 Closed in the default model.

51. MAR07725, EC 3.1.3.-
   dTMP + H2O => Pi + thymidine  (lysosome)
   Genes: NT5C2 or NT5C1A or NT5C3A or NT5C or NT5E or NT5C3B or NT5C1B or NT5M or NT5C1B-RDH14
   Rhea 11081, 11080; KEGG R01569; MetaNetX MNXR102035 Closed in the default model.

52. MAR07728, EC 3.1.3.5
   GMP + H2O => guanosine + Pi  (lysosome)
   Genes: NT5C2 or NT5C1A or NT5C3A or NT5C or NT5E or NT5C3B or NT5C1B or NT5M or NT5C1B-RDH14
   Rhea 27715, 27714; KEGG R01227; MetaNetX MNXR100381 Closed in the default model.

53. MAR07800, EC 2.7.4.3
   ADP + GDP => AMP + GTP  (cytosol)
   Genes: AK5
   Rhea 29866, 29863; MetaNetX MNXR95452 Closed in the default model.

54. MAR07801, EC 2.7.4.10
   ADP + GDP <=> AMP + GTP  (mitochondria)
   Genes: AK3
   Rhea 29866, 29863; MetaNetX MNXR95452

55. MAR07802, EC 2.7.4.3
   2 dADP => dAMP + dATP  (cytosol)
   Genes: AK5
   MetaNetX MNXR95454 Closed in the default model.

56. MAR07866, EC 2.7.4.14
   2 UDP <=> UMP + UTP  (nucleus)
   Genes: CMPK1
   MetaNetX MNXR105120

57. MAR07864, EC 2.7.4.14
   CDP + UDP <=> CTP + UMP  (nucleus)
   Genes: CMPK1
   MetaNetX MNXR105119

58. MAR07885, EC 2.7.4.6
   ADP + CTP => ATP + CDP  (nucleus)
   Genes: NME1-NME2 or NME1 or NME2
   Rhea 25240, 25237; KEGG R00570; MetaNetX MNXR101936 Closed in the default model.

59. MAR08449, EC 2.7.4.14
   CDP + dGDP <=> CMP + dGTP  (nucleus)
   Genes: CMPK1
   MetaNetX MNXR97049

60. MAR07874, EC 2.7.4.14
   dGDP + UDP <=> dGTP + UMP  (nucleus)
   Genes: CMPK1
   MetaNetX MNXR105124

61. MAR07888, EC 2.7.4.6
   ADP + dGTP => ATP + dGDP  (nucleus)
   Genes: NME1-NME2 or NME1 or NME2
   Rhea 27693, 27690; KEGG R01857; MetaNetX MNXR96118 Closed in the default model.

62. MAR08451, EC 2.7.4.14
   dCDP + dGDP <=> dCMP + dGTP  (nucleus)
   Genes: CMPK1
   MetaNetX MNXR97050

63. MAR08453, EC 2.7.4.14
   2 dCDP <=> dCMP + dCTP  (nucleus)
   Genes: CMPK1
   MetaNetX MNXR97051

64. MAR08455, EC 2.7.4.14
   dADP + dCDP <=> dATP + dCMP  (nucleus)
   Genes: CMPK1
   MetaNetX MNXR97052

65. MAR07870, EC 2.7.4.14
   dADP + UDP <=> dATP + UMP  (nucleus)
   Genes: CMPK1
   MetaNetX MNXR105122

66. MAR07892, EC 2.7.4.6
   ADP + dATP => ATP + dADP  (nucleus)
   Genes: NME1-NME2 or NME1 or NME2
   Rhea 27677, 27674; KEGG R01137; MetaNetX MNXR101940 Closed in the default model.

67. MAR08470, EC 2.7.4.14
   CDP + dADP <=> CMP + dATP  (nucleus)
   Genes: CMPK1
   MetaNetX MNXR97060

68. MAR07868, EC 2.7.4.14
   GDP + UDP <=> GTP + UMP  (nucleus)
   Genes: CMPK1
   MetaNetX MNXR105121

69. MAR07872, EC 2.7.4.14
   dCDP + UDP <=> dCTP + UMP  (nucleus)
   Genes: CMPK1
   MetaNetX MNXR105123

70. MAR07891, EC 2.7.4.6
   ADP + dCTP => ATP + dCDP  (nucleus)
   Genes: NME1-NME2 or NME1 or NME2
   Rhea 27681, 27678; KEGG R02326; MetaNetX MNXR101939 Closed in the default model.

71. MAR08457, EC 2.7.4.14
   dCDP + UDP <=> dCMP + UTP  (nucleus)
   Genes: CMPK1
   MetaNetX MNXR97047

72. MAR08459, EC 2.7.4.14
   ADP + dCDP <=> ATP + dCMP  (nucleus)
   Genes: CMPK1
   Rhea 25097, 25094; KEGG R01665; MetaNetX MNXR97056

73. MAR08460, EC 2.7.4.14
   CDP + dCDP <=> CTP + dCMP  (nucleus)
   Genes: CMPK1
   MetaNetX MNXR97057

74. MAR08466, EC 2.7.4.14
   2 CDP <=> CMP + CTP  (nucleus)
   Genes: CMPK1
   MetaNetX MNXR97058

75. MAR08462, EC 2.7.4.14
   dCDP + GDP <=> dCMP + GTP  (nucleus)
   Genes: CMPK1
   MetaNetX MNXR97054

76. MAR08478, EC 2.7.1.74
   ADP + dCMP + H+ <=> ATP + deoxycytidine  (nucleus)
   Genes: DCK
   KEGG R01666; MetaNetX MNXR97184

77. MAR08479, EC 2.7.1.74
   dCMP + H+ + UDP <=> deoxycytidine + UTP  (nucleus)
   Genes: DCK
   MetaNetX MNXR97185

78. MAR08480, EC 3.5.4.5
   deoxycytidine + H2O => deoxyuridine + NH3  (nucleus)
   Genes: AICDA
   KEGG R02485; MetaNetX MNXR97208 Closed in the default model.

79. MAR07884, EC 2.7.4.6
   ADP + UTP => ATP + UDP  (nucleus)
   Genes: NME1-NME2 or NME1 or NME2
   Rhea 25101, 25098; KEGG R00156; MetaNetX MNXR101935 Closed in the default model.

80. MAR08468, EC 2.7.4.14
   CDP + UDP <=> CMP + UTP  (nucleus)
   Genes: CMPK1
   MetaNetX MNXR97059

81. MAR08472, EC 2.7.4.14
   CDP + dCDP <=> CMP + dCTP  (nucleus)
   Genes: CMPK1

82. MAR07876, EC 2.7.4.14
   ADP + UDP <=> ATP + UMP  (nucleus)
   Genes: CMPK1
   Rhea 24403, 24400; KEGG R00158; MetaNetX MNXR105118

83. MAR08458, EC 2.7.4.14
   ADP + CDP <=> ATP + CMP  (nucleus)
   Genes: CMPK1
   Rhea 11603, 11600; KEGG R00512; MetaNetX MNXR97053

84. MAR08464, EC 2.7.4.14
   CDP + GDP <=> CMP + GTP  (nucleus)
   Genes: CMPK1
   MetaNetX MNXR96876

85. MAR07875, EC 2.7.4.14
   ADP + UDP => ATP + UMP  (mitochondria)
   Genes: CMPK2
   Rhea 24403, 24400; KEGG R00158; MetaNetX MNXR105118 Closed in the default model.

86. MAR07717
   H2O + UMP => Pi + uridine  (mitochondria)
   Genes: NT5C2 or NT5C1A or NT5C3A or NT5C or NT5E or NT5C3B or NT5C1B or NT5M or NT5C1B-RDH14
   Rhea 29360, 29359; KEGG R00963; MetaNetX MNXR102032 Closed in the default model.

87. MAR07878, EC 2.7.4.6
   ADP + dITP => ATP + dIDP  (cytosol)
   Genes: NME1-NME2 or NME3 or NME4 or NME5 or NME7 or NME6 or NME1 or NME2
   Rhea 30942, 30939; KEGG R03530; MetaNetX MNXR101934 Closed in the default model.

88. MAR07879, EC 3.6.1.19
   dITP + H2O => dIMP + H+ + PPi  (cytosol)
   Genes: ITPA
   Rhea 28343, 28342; MetaNetX MNXR102050

89. MAR07880, EC 3.1.3.-
   dIMP + H2O => deoxyinosine + Pi  (cytosol)
   Genes: NT5C
   MetaNetX MNXR102031

90. MAR07881, EC 2.7.4.6
   ADP + dITP => ATP + dIDP  (nucleus)
   Genes: NME1-NME2 or NME1 or NME2
   Rhea 30942, 30939; KEGG R03530; MetaNetX MNXR101934 Closed in the default model.

91. MAR07882, EC 2.7.4.6
   ADP + GTP => ATP + GDP  (nucleus)
   Genes: NME1-NME2 or NME1 or NME2
   Rhea 27689, 27686; KEGG R00330; MetaNetX MNXR96119 Closed in the default model.

92. MAR07883, EC 2.7.4.6
   ADP + UTP => ATP + UDP  (mitochondria)
   Genes: NME1-NME2 or NME3 or NME4 or NME5 or NME7 or AK9 or NME6 or NME1 or NME2
   Rhea 25101, 25098; KEGG R00156; MetaNetX MNXR101935 Closed in the default model.

93. MAR07886, EC 2.7.4.6
   ADP + dTTP <=> ATP + dTDP  (mitochondria)
   Genes: NME1-NME2 or NME3 or NME4 or NME5 or NME7 or AK9 or NME6 or NME1 or NME2
   Rhea 27685, 27682; KEGG R02093; MetaNetX MNXR101937

94. MAR07887, EC 2.7.4.6
   ADP + dTTP => ATP + dTDP  (nucleus)
   Genes: NME1-NME2 or NME1 or NME2
   Rhea 27685, 27682; KEGG R02093; MetaNetX MNXR101937 Closed in the default model.

95. MAR07889, EC 2.7.4.6
   ADP + dUTP => ATP + dUDP  (nucleus)
   Genes: NME1-NME2 or NME1 or NME2
   Rhea 28585, 28582; KEGG R02331; MetaNetX MNXR101938 Closed in the default model.

96. MAR07890, EC 2.7.4.6
   ADP + dCTP <=> ATP + dCDP  (mitochondria)
   Genes: NME1-NME2 or NME3 or NME4 or NME5 or NME7 or AK9 or NME6 or NME1 or NME2
   Rhea 27681, 27678; KEGG R02326; MetaNetX MNXR101939

97. MAR07893, EC 2.7.4.6
   ADP + ITP => ATP + IDP  (nucleus)
   Genes: NME1-NME2 or NME1 or NME2
   Rhea 30350, 30347; KEGG R00722; MetaNetX MNXR101941 Closed in the default model.

98. MAR08083, EC 3.1.4.35
   cGMP + H2O => GMP + H+  (nucleus)
   Genes: PDE4A or PDE8A or PDE6C or PDE4C or PDE10A or PDE8B or PDE4D or PDE1A or PDE1B or PDE11A or PDE6A or PDE6B or IL18BP or PDE5A or PDE6H or PDE3B or PDE1C or PDE6D or PDE9A or PDE7B or PDE3A or PDE4B or PDE6G or PDE2A or PDE7A
   KEGG R01234; MetaNetX MNXR100078 Closed in the default model.

99. MAR08085, EC 3.1.4.17
   cGMP + H2O => GMP + H+  (Golgi apparatus)
   Genes: PDE4A or PDE8A or PDE6C or PDE4C or PDE10A or PDE8B or PDE4D or PDE1A or PDE1B or PDE11A or PDE6A or PDE6B or IL18BP or PDE5A or PDE6H or PDE3B or PDE1C or PDE6D or PDE9A or PDE7B or PDE3A or PDE4B or PDE6G or PDE2A or PDE7A
   KEGG R01234; MetaNetX MNXR100078 Closed in the default model.

100. MAR08087, EC 3.1.4.17
   cAMP + H2O => AMP + H+  (Golgi apparatus)
   Genes: PDE4A or PDE8A or PDE6C or PDE4C or PDE10A or PDE8B or PDE4D or PDE1A or PDE1B or PDE11A or PDE6A or PDE6B or IL18BP or PDE5A or PDE6H or PDE3B or PDE1C or PDE6D or PDE9A or PDE7B or PDE3A or PDE4B or PDE6G or PDE2A or PDE7A
   KEGG R00191; MetaNetX MNXR95886 Closed in the default model.

101. MAR08443, EC 3.6.1.13
   ADP-glucose + H2O => AMP + glucose-1-phosphate + 2 H+  (cytosol)
   Genes: NUDT5 or ADPRM or NUDT9
   KEGG R00951; MetaNetX MNXR95478 Closed in the default model.

102. MAR08444, EC 3.6.1.13
   ADP-mannose + H2O => AMP + 2 H+ + mannose-1-phosphate  (cytosol)
   Genes: NUDT5 or ADPRM or NUDT9
   KEGG R02677; MetaNetX MNXR95479 Closed in the default model.

103. MAR08445
   ATP + cytidine => ADP + CMP + H+  (mitochondria)
   Genes: UCK1 or UCK2 or UCKL1
   Rhea 24675, 24674; KEGG R00513; MetaNetX MNXR97039

104. MAR08446, EC 3.5.4.5
   cytidine + H2O => NH3 + uridine  (nucleus)
   Genes: AICDA
   KEGG R01878; MetaNetX MNXR97043 Closed in the default model.

105. MAR08461, EC 2.7.4.3
   dCDP + GDP => dCMP + GTP  (cytosol)
   Genes: AK5
   MetaNetX MNXR97057 Closed in the default model.

106. MAR08473, EC 3.5.4.4
   deoxyadenosine + H2O => deoxyinosine + NH3  (extracellular)
   Genes: ADA
   KEGG R02556; MetaNetX MNXR97079

107. MAR08474, EC 3.6.1.5, 3.6.1.6, 3.6.1.42
   ATP + 2 H2O => AMP + 2 H+ + 2 Pi  (extracellular)
   Genes: ENTPD2 or ENTPD1 or ENTPD3 or CANT1 or ENTPD5 or ENTPD8 or ENTPD4 or ENTPD6
   Rhea 20989, 20988; KEGG R00085; MetaNetX MNXR96128 Closed in the default model.

108. MAR08477
   ADP + dCMP + H+ <=> ATP + deoxycytidine  (mitochondria)
   Genes: DCK
   KEGG R01666; MetaNetX MNXR95433

109. MAR08482, EC 1.8.1.9
   H+ + NADPH + oxidized thioredoxin => NADP+ + thioredoxin  (mitochondria)
   Genes: TXNRD2 or TXNRD3 or TXNRD1
   KEGG R02016; MetaNetX MNXR104766 Closed in the default model.

110. MAR08483, EC 3.6.1.23
   dUTP + H2O => dUMP + H+ + PPi  (nucleus)
   Genes: DUT
   Rhea 10249, 10248; KEGG R02100; MetaNetX MNXR97869

111. MAR08485, EC 3.6.1.6
   H2O + UDP => H+ + Pi + UMP  (Golgi apparatus)
   Genes: CANT1 or ENTPD4 or ENTPD6
   Rhea 64877, 64876; KEGG R00155; MetaNetX MNXR101931

112. MAR08486, EC 2.4.2.1
   adenosine + Pi <=> adenine + ribose-1-phosphate  (cytosol)
   Genes: PNP
   KEGG R01561; MetaNetX MNXR103343

113. MAR08487, EC 3.1.3.5
   H2O + UMP => Pi + uridine  (extracellular)
   Genes: NT5C3A or NT5E
   Rhea 29360, 29359; KEGG R00963; MetaNetX MNXR102032 Closed in the default model.

114. MAR08488, EC 3.6.1.19
   H2O + XTP => H+ + PPi + xanthosine-5-phosphate  (cytosol)
   Genes: ITPA
   KEGG R02720; MetaNetX MNXR102051

115. MAR08489, EC 3.6.1.19
   H2O + ITP => H+ + IMP + PPi  (cytosol)
   Genes: ITPA
   Rhea 29400, 29399; KEGG R00720; MetaNetX MNXR102056

116. MAR04640, EC 2.7.4.4, 2.7.4.9
   ATP + dUMP => ADP + dUDP  (mitochondria)
   Genes: DTYMK
   Evidence: PMID 13363863, 13363863
   Rhea 30656, 30655; KEGG R02098; MetaNetX MNXR105160

117. MAR06625, EC 2.7.1.21
   ATP + deoxyuridine => ADP + dUMP + H+  (mitochondria)
   Genes: TK2
   KEGG R02099; MetaNetX MNXR97817 Closed in the default model.

118. MAR06626, EC 3.1.3.-
   dUMP + H2O => deoxyuridine + Pi  (mitochondria)
   Genes: NT5C or NT5M
   KEGG R02102; MetaNetX MNXR102028 Closed in the default model.

Genes: DUT, ITPA, CMPK1, DTYMK, ENTPD1, ENTPD3, ENTPD8, CMPK2, TK1, ADK, DCK, ENTPD2, DNM2, DNM1L, EEF1A2, DNM1, EFL1, EEF1A1, GFM2, EEF2, GFM1, CANT1, TUFM, ENTPD5, ENTPD4, ENTPD6, DNM3, UCK1, UCK2, UCKL1, PAPSS1, PAPSS2, TK2, DCTD, DCTPP1, DGUOK, ADA, UPP2, UPP1, GART, NT5C, NT5M, POLE4, POLE3, POLD1, POLD3, POLD2, POLD4, POLA2, POLA1, POLE2, POLE, REV3L, POLQ, POLB, POLI, RFC5, TENT4A, POLK, POLM, POLN, MYBBP1A, POLG, POLL, POLH, POLG2, POLR3G, POLR3GL, PAPOLA, PAPOLG, TENT2, PAPOLB, TUT7, TUT4, TUT1, POLR2J, POLR3B, POLR2B, POLR3E, POLR1H, POLR1A, POLR2E, POLRMT, POLR2F, POLR3H, POLR2C, POLR2I, MTPAP, POLR1B, POLR3F, POLR1E, POLR2D, POLR2K, POLR3A, POLR3K, POLR2H, POLR2G, POLR3D, POLR1C, POLR2L, POLR2A, POLR3C, POLR1D, RAD1, RAD9A, ATRIP, TREX2, TREX1, NT5C2, NT5C1A, NT5C3A, NT5E, NT5C3B, NT5C1B, NT5C1B-RDH14, AK5, AK3, NME1-NME2, NME3, NME4, NME5, NME7, NME6, NME1, NME2, AK9, PDE4A, PDE8A, PDE6C, PDE4C, PDE10A, PDE8B, PDE4D, PDE1A, PDE1B, PDE11A, PDE6A, PDE6B, IL18BP, PDE5A, PDE6H, PDE3B, PDE1C, PDE6D, PDE9A, PDE7B, PDE3A, PDE4B, PDE6G, PDE2A, PDE7A, NUDT5, ADPRM, NUDT9, AICDA, TXNRD2, TXNRD3, TXNRD1, PNP